One subsystem of Shigella_dysenteriae_M131649_SEED_model (yw595/SEED), a genome-scale metabolic model of Shigella dysenteriae M131649: 26 reactions and 13 genes.

1. (3R)-3-Hydroxybutanoyl-[acyl-carrier-protein] hydro-lyase, EC 2.3.1.85
   (R)-3-Hydroxydecanoyl-[acyl-carrier protein] ⇌ H2O + (2E)-Decenoyl-[acp]  (cytosol)
   Genes: peg.1644

2. Decanoyl-[acyl-carrier protein]:malonyl-CoA, EC 1.3.1.9
   NADH + H+ + (2E)-Decenoyl-[acp] → NAD + Decanoyl-ACP  (cytosol)
   Genes: peg.2340

3. Decanoyl-[acyl-carrier protein]:malonyl-[acyl-carrier-protein], EC 2.3.1.41
   H+ + Decanoyl-ACP + Malonyl-acyl-carrierprotein- → CO2 + 3-oxododecanoyl-acp + ACP  (cytosol)
   Genes: (peg.3915 and peg.5211) or (peg.467)

4. [Acyl-carrier-protein] 4'-pantetheine-phosphohydrolase, EC 3.1.4.14
   H2O + ACP ⇌ Phosphopantetheine + apo-ACP  (cytosol)
   Genes: (peg.5782) or (peg.696)

5. CoA:apo-[acyl-carrier-protein] pantetheinephosphotransferase, EC 2.7.8.-, 2.7.8.7
   CoA + apo-ACP ⇌ Adenosine 3-5-bisphosphate + ACP  (cytosol)
   Genes: peg.2633

6. acetyl-CoA:[acyl-carrier-protein] S-acetyltransferase, EC 2.3.1.180
   Acetyl-CoA + ACP ⇌ CoA + Acetyl-ACP  (cytosol)
   Genes: peg.3915 and peg.5211

7. Acyl-[acyl-carrier-protein]:malonyl-[acyl-carrier-protein], EC 2.3.1.41
   H+ + Malonyl-acyl-carrierprotein- + Acetyl-ACP → CO2 + Acetoacetyl-ACP + ACP  (cytosol)
   Genes: (peg.3915 and peg.5211) or (peg.467)

8. (3R)-3-Hydroxybutanoyl-[acyl-carrier-protein] hydro-lyase, EC 2.3.1.85
   D-3-Hydroxyhexanoyl-[acp] ⇌ H2O + (2E)-Hexenoyl-[acp]  (cytosol)
   Genes: peg.1644

9. Hexanoyl-[acyl-carrier protein]:malonyl-CoA, EC 1.3.1.9
   NADH + H+ + (2E)-Hexenoyl-[acp] → NAD + Hexanoyl-ACP  (cytosol)
   Genes: peg.2340

10. hexanoyl-[acyl-carrier protein]:malonyl-[acyl-carrier-protein], EC 2.3.1.41
   H+ + Hexanoyl-ACP + Malonyl-acyl-carrierprotein- → CO2 + 3-oxooctanoyl-acp + ACP  (cytosol)
   Genes: (peg.3915 and peg.5211) or (peg.467)

11. (3R)-3-Hydroxypalmitoyl-[acyl-carrier-protein] hydro-lyase, EC 2.3.1.85
   HMA ⇌ H2O + (2E)-Tetradecenoyl-[acp]  (cytosol)
   Genes: peg.1644

12. Tetradecanoyl-[acyl-carrier protein]:malonyl-CoA, EC 1.3.1.9
   NADH + H+ + (2E)-Tetradecenoyl-[acp] → NAD + Myristoyl-ACP  (cytosol)
   Genes: peg.2340

13. Tetradecanoyl-[acyl-carrier protein]:malonyl-[acyl-carrier-protein], EC 2.3.1.41
   H+ + Myristoyl-ACP + Malonyl-acyl-carrierprotein- → CO2 + 3-oxohexadecanoyl-acp + ACP  (cytosol)
   Genes: (peg.3915 and peg.5211) or (peg.467)

14. (3R)-3-Hydroxybutanoyl-[acyl-carrier-protein] hydro-lyase, EC 2.3.1.85
   (R)-3-Hydroxyoctanoyl-[acyl-carrier protein] ⇌ H2O + (2E)-Octenoyl-[acp]  (cytosol)
   Genes: peg.1644

15. Octanoyl-[acyl-carrier protein]:malonyl-CoA, EC 1.3.1.9
   NADH + H+ + (2E)-Octenoyl-[acp] → NAD + Octanoyl-ACP  (cytosol)
   Genes: peg.2340

16. Octanoyl-[acyl-carrier protein]:malonyl-[acyl-carrier-protein], EC 2.3.1.41
   H+ + Octanoyl-ACP + Malonyl-acyl-carrierprotein- → CO2 + 3-oxodecanoyl-acp + ACP  (cytosol)
   Genes: (peg.3915 and peg.5211) or (peg.467)

17. (3R)-3-Hydroxypalmitoyl-[acyl-carrier-protein] hydro-lyase, EC 2.3.1.85
   R-3-hydroxypalmitoyl-acyl-carrierprotein- ⇌ H2O + (2E)-Hexadecenoyl-[acp]  (cytosol)
   Genes: peg.1644

18. Hexadecanoyl-[acyl-carrier protein]:malonyl-CoA, EC 1.3.1.9
   NADH + H+ + (2E)-Hexadecenoyl-[acp] → NAD + hexadecanoyl-acp  (cytosol)
   Genes: peg.2340

19. (3R)-3-Hydroxybutanoyl-[acyl-carrier-protein] hydro-lyase, EC 4.2.1.58
   (R)-3-Hydroxybutanoyl-[acyl-carrier protein] ⇌ H2O + But-2-enoyl-[acyl-carrier protein]  (cytosol)
   Genes: peg.1644

20. Butyryl-[acyl-carrier protein]:malonyl-CoA, EC 1.3.1.9
   NADH + H+ + But-2-enoyl-[acyl-carrier protein] → NAD + Butyryl-ACP  (cytosol)
   Genes: peg.2340

21. butyryl-[acyl-carrier protein]:malonyl-[acyl-carrier-protein], EC 2.3.1.41
   H+ + Butyryl-ACP + Malonyl-acyl-carrierprotein- → CO2 + 3-Oxohexanoyl-[acp] + ACP  (cytosol)
   Genes: (peg.3915 and peg.5211) or (peg.467)

22. (3R)-3-Hydroxybutanoyl-[acyl-carrier-protein] hydro-lyase, EC 2.3.1.85
   D-3-Hydroxydodecanoyl-[acp] ⇌ H2O + (2E)-Dodecenoyl-[acp]  (cytosol)
   Genes: peg.1644

23. Dodecanoyl-[acyl-carrier protein]:malonyl-CoA, EC 1.3.1.9
   NADH + H+ + (2E)-Dodecenoyl-[acp] → NAD + Dodecanoyl-ACP  (cytosol)
   Genes: peg.2340

24. dodecanoyl-[acyl-carrier-protein]:malonyl-[acyl-carrier-protein], EC 2.3.1.41
   H+ + Dodecanoyl-ACP + Malonyl-acyl-carrierprotein- → CO2 + 3-oxotetradecanoyl-acp + ACP  (cytosol)
   Genes: (peg.3915 and peg.5211) or (peg.467)

25. Acetyl-CoA:carbon-dioxide ligase (ADP-forming), EC 6.4.1.2
   Acetyl-CoA + Carboxybiotin-carboxyl-carrier protein ⇌ Malonyl-CoA + Holo-[carboxylase]  (cytosol)
   Genes: peg.1650 and peg.474

26. biotin-carboxyl-carrier-protein:carbon-dioxide ligase (ADP-forming), EC 6.3.4.14
   ATP + H2CO3 + Holo-[carboxylase] ⇌ ADP + Phosphate + H+ + Carboxybiotin-carboxyl-carrier protein  (cytosol)
   Genes: peg.1138 and peg.1139 and peg.896

Genes: peg.2340, peg.1644, peg.3915, peg.5211, peg.467, peg.1650, peg.474, peg.5782, peg.696, peg.2633, peg.1138, peg.1139, peg.896

Subsystem: Fatty Acid Biosynthesis FASII